De Novo Triacylglycerol Biosynthesis TG(18:0/24:1(15Z)/22:5(7Z,10Z,13Z,16Z,19Z)) (SMP0152386)

Organism: Bos taurus
Category: Metabolite Pathway / Metabolic
Propagated by homology from SMP0018578

Description:
A triglyceride (TG, triacylglycerol, TAG, or triacylglyceride) is an ester derived from glycerol and three fatty acids. Triglycerides are the main constituents of body fat in humans and other animals, as well as vegetable fat. They are also present in the blood to enable the bidirectional transference of adipose fat and blood glucose from the liver, and are a major component of human skin oils. (Wikipedia) De novo biosynthesis of triglycerides is also known as the phosphatidic acid pathway, and it is mainly associated with the liver and adipose tissue. All membrane-localized enzymes are coloured dark green in the image. First, dihydroxyacetone phosphate (or glycerone phosphate) from glycolysis is used by the cytosolic enzyme glycerol-3-phosphate dehydrogenase [NAD(+)] to synthesize sn-glycerol 3-phosphate. Second, the mitochondrial outer membrane enzyme glycerol-3-phosphate acyltransferase esterifies an acyl-group to the sn-1 position of sn-glycerol 3-phosphate to form 1-acyl-sn-glycerol 3-phosphate (lysophosphatidic acid or LPA). The next three steps are localized to the endoplasmic reticulum membrane. The enzyme 1-acyl-sn-glycerol-3-phosphate acyltransferase converts LPA into phosphatidic acid (1,2-diacyl-sn-glycerol 3-phosphate) by esterifying an acyl-group to the sn-2 position of the glycerol backbone. Next, magnesium-dependent phosphatidate phosphatase catalyzes the conversion of phosphatidic acid into diacylglycerol. Last, the enzyme diacylglycerol O-acyltransferase synthesizes triacylglycerol from diacylglycerol and a fatty acyl-CoA.

Reactions among these elements:
1. Dihydroxyacetone phosphate + NADH => Glycerol 3-phosphate + NAD; enzyme: Glycerol-3-phosphate dehydrogenase [NAD(+)], cytoplasmic (GPD1)
2. Stearoyl-CoA + Glycerol 3-phosphate => Coenzyme A + LysoPA(18:0/0:0); enzyme: Glycerol-3-phosphate acyltransferase (GNPAT), glycerol-3-phosphate acyltransferase
3. LysoPA(18:0/0:0) + Nervonoyl-CoA => Coenzyme A + PA(18:0/24:1(15Z)); enzyme: 1-Acyl-sn-glycerol-3-phosphate acyltransferase (AGPAT1)
4. PA(18:0/24:1(15Z)) + Water => DG(18:0/24:1(15Z)/0:0) + Phosphate; enzyme: Phosphatidate phosphatase
5. DG(18:0/24:1(15Z)/0:0) + Clupanodonoyl-CoA => TG(18:0/24:1(15Z)/22:5(7Z,10Z,13Z,16Z,19Z)) + Coenzyme A; enzyme: Diacylglycerol O-acyltransferase

Proteins:
Glycerol-3-phosphate dehydrogenase [NAD(+)], cytoplasmic (GPD1, Q5EA88)

Metabolites:
Clupanodonoyl-CoA; Coenzyme A; DG(18:0/24:1(15Z)/0:0); Dihydroxyacetone phosphate; Glycerol 3-phosphate; Hydrogen Ion; LysoPA(18:0/0:0); NAD; NADH; Nervonoyl-CoA; PA(18:0/24:1(15Z)); Phosphate; Stearoyl-CoA; TG(18:0/24:1(15Z)/22:5(7Z,10Z,13Z,16Z,19Z)); Water

References:
PMID 16305752, PMID 16276094, PMID 11860120, PMID 19393038, PMID 11827942, PMID 12077321